A KEGG organism pathway
Organism: Listeria ivanovii subsp. londoniensis WSLC 30167 (Prokaryotes > Bacteria > Bacilli > Listeria)
Genes are placed on KEGG's reference pathway by orthology. The organism may not use every step.

[Reaction sequence 1 (genes listed for only part of it)]
1) 3-Phospho-D-glycerate => 3-Phosphonooxypyruvate. 3-Phospho-D-glycerate + NAD+ <=> 3-Phosphonooxypyruvate + NADH + H+ (R01513, EC 1.1.1.95). Catalysed by D-3-phosphoglycerate dehydrogenase / 2-oxoglutarate reductase: JL58_00055.
2) 3-Phosphonooxypyruvate => O-Phospho-L-serine. O-Phospho-L-serine + 2-Oxoglutarate <=> 3-Phosphonooxypyruvate + L-Glutamate (R04173, EC 2.6.1.52). Catalysed by phosphoserine aminotransferase: JL58_00060.
3) O-Phospho-L-serine => L-Serine. Reaction R00582. No gene is listed for this step.

[Reaction sequence 2 (genes listed for only part of it)]
1) D-Ribulose 5-phosphate + Formaldehyde => D-arabino-Hex-3-ulose 6-phosphate. Reaction R05338. No gene is listed for this step.
2) D-arabino-Hex-3-ulose 6-phosphate => D-Fructose 6-phosphate. Reaction R05339. No gene is listed for this step.
3) D-Fructose 6-phosphate => D-Fructose 1,6-bisphosphate. ATP + D-Fructose 6-phosphate <=> ADP + D-Fructose 1,6-bisphosphate (R00756, EC 2.7.1.11). Catalysed by 6-phosphofructokinase 1: JL58_08230.
4) D-Fructose 1,6-bisphosphate <=> D-Glyceraldehyde 3-phosphate. D-Fructose 1,6-bisphosphate <=> Glycerone phosphate + D-Glyceraldehyde 3-phosphate (R01068, EC 4.1.2.13). Catalysed by fructose-bisphosphate aldolase, class II: JL58_01895, JL58_11345, JL58_11350.

[Further reactions]
Glycine => L-Serine. 5,10-Methylenetetrahydrofolate + Glycine + H2O <=> Tetrahydrofolate + L-Serine (R00945, EC 2.1.2.1). Catalysed by glycine hydroxymethyltransferase: JL58_13110.
2-Phospho-D-glycerate <=> Phosphoenolpyruvate. 2-Phospho-D-glycerate <=> Phosphoenolpyruvate + H2O (R00658, EC 4.2.1.11). Catalysed by enolase 1/2/3: eno (JL58_12655).
Acetate <=> Acetyl phosphate. ATP + Acetate <=> ADP + Acetyl phosphate (R00315, EC 2.7.2.1). Catalysed by acetate kinase: JL58_05960, JL58_08285.
Acetyl phosphate <=> Acetyl-CoA. Acetyl-CoA + Orthophosphate <=> CoA + Acetyl phosphate (R00230, EC 2.3.1.8). Catalysed by phosphate acetyltransferase: eutD (JL58_11180).
Acetate <=> Acetyl-CoA. ATP + Acetate + CoA <=> AMP + Diphosphate + Acetyl-CoA (R00235, EC 6.2.1.1). Catalysed by acetyl-CoA synthetase: JL58_14320.
D-Fructose 1,6-bisphosphate => D-Fructose 6-phosphate. D-Fructose 1,6-bisphosphate + H2O <=> D-Fructose 6-phosphate + Orthophosphate (R00762, EC 3.1.3.11). Catalysed by fructose-1,6-bisphosphatase III: JL58_04325.
L-Serine => 5,10-Methylenetetrahydromethanopterin. L-Serine + 5,6,7,8-Tetrahydromethanopterin <=> 5,10-Methylenetetrahydromethanopterin + Glycine + H2O (R09099, EC 2.1.2.1). Catalysed by glycine hydroxymethyltransferase: JL58_13110.
2-Phospho-D-glycerate <=> 3-Phospho-D-glycerate (R01518, EC 5.4.2.11, 5.4.2.12). Catalysed by 2,3-bisphosphoglycerate-dependent phosphoglycerate mutase: gpmA (JL58_11695); 2,3-bisphosphoglycerate-independent phosphoglycerate mutase: JL58_12660.
Formate => CO2. Formate + NAD+ <=> H+ + CO2 + NADH (R00519, EC 1.17.1.9). Catalysed by formate dehydrogenase major subunit: JL58_13345.

The pathway described above: Methane metabolism - Listeria ivanovii subsp. londoniensis WSLC 30167
KEGG pathway lia00680
Class: Metabolism > Energy metabolism
